KBase model GCF_000191045.1: Riboflavin metabolism
Organism: Desulfurobacterium thermolithotrophum DSM 11699
9 reactions and 6 genes.
The model file names no subsystems; reactions are grouped by the subsystem or pathway that their identifiers have in BiGG, VMH, KEGG or MetaCyc, so a group may be only a fragment of its pathway.

reaction | equation | compartment | EC | gene rule | PMID
rxn05040_c0: D-ribulose 5-phosphate formate-lyase (L-3,4-dihydroxybutan-2-one 4-phosphate-forming) | D-Ribulose5-phosphate -> Formate + H+ + 3-4-dihydroxy-2-butanone4-phosphate | cytosol | 4.1.99.12 | DESTER_RS00045 | -
rxn03080_c0: 5-amino-6-(D-ribitylamino)uracil butanedionetransferase | 4--1-D-Ribitylamino-5-aminouracil + 3-4-dihydroxy-2-butanone4-phosphate <-> 2 H2O + Phosphate + H+ + 6-7-Dimethyl-8--1-D-ribityllumazine | cytosol | 2.5.1.78 | DESTER_RS04520 | -
rxn00048_c0: 6,7-Dimethyl-8-(1-D-ribityl)lumazine:6,7-dimethyl-8-(1-D-ribityl)lumazine 2,3-butanediyltransferase | H+ + 2 6-7-Dimethyl-8--1-D-ribityllumazine -> Riboflavin + 4--1-D-Ribitylamino-5-aminouracil | cytosol | 2.5.1.9 | DESTER_RS03080 | -
rxn00392_c0: ATP:riboflavin 5'-phosphotransferase | ATP + Riboflavin <-> ADP + FMN + H+ | cytosol | 2.7.1.26 | DESTER_RS04340 | -
rxn00122_c0: ATP:FMN adenylyltransferase | ATP + FMN -> PPi + FAD | cytosol | 2.7.7.2 | DESTER_RS04340 | -
rxn00300_c0: GTP 7,8-8,9-dihydrolase (diphosphate-forming) | 3 H2O + GTP -> PPi + Formate + 3 H+ + 2,5-Diamino-6-(5'-phosphoribosylamino)-4-pyrimidineone | cytosol | 3.5.4.25 | DESTER_RS00045 | -
rxn02475_c0: 2,5-Diamino-6-hydroxy-4-(5-phosphoribosylamino)-pyrimidine 2-aminohydrolase | H2O + H+ + 2,5-Diamino-6-(5'-phosphoribosylamino)-4-pyrimidineone -> NH3 + 5-Amino-6--5-phosphoribosylaminouracil | cytosol | 3.5.4.26 | DESTER_RS03105 and DESTER_RS06590 | -
rxn02474_c0: 5-amino-6-(5-phosphoribitylamino)uracil:NADP+ 1'-oxidoreductase | NADP + 5-Amino-6--5-phosphoribitylaminouracil <-> NADPH + H+ + 5-Amino-6--5-phosphoribosylaminouracil | cytosol | 1.1.1.193 | DESTER_RS03105 and DESTER_RS06590 | -
rxn05039_c0: pyrimidine phosphatase | H2O + 5-Amino-6--5-phosphoribitylaminouracil -> Phosphate + 4--1-D-Ribitylamino-5-aminouracil | cytosol | 3.1.3.-, 3.1.3.104 | - | -